Propanoate metabolism in [Eubacterium] sp. CAG:603 & sp.  2789STDY5608818 (metagenomic species pangenome msp_0493)
Subsystem of Gut microbiome atlas model msp_0493, a genome-scale metabolic model of [Eubacterium] sp. CAG:603 & sp.  2789STDY5608818 (metagenomic species pangenome msp_0493). It holds 11 reactions.
The model file names no subsystems; reactions are grouped by the subsystem or pathway that their identifiers have in BiGG, VMH, KEGG or MetaCyc, so a group may be only a fragment of its pathway.

reaction | equation | compartment | EC | gene rule | PMID
Malonyl-CoA:pyruvate carboxyltransferase | Pyruvate + Malonyl-CoA <=> Acetyl-CoA + Oxaloacetate | cytosol | 2.1.3.1 | - | -
Acetoacetyl-CoA:acetate CoA-transferase | Acetate + Acetoacetyl-CoA <=> Acetyl-CoA + Acetoacetate | cytosol | 2.8.3.8 | - | -
2-Hydroxybutyrate:NAD+ oxidoreductase | NADH + H+ + 2-Oxobutyrate => NAD + 2-Hydroxybutyrate | cytosol | 1.1.1.27 | - | -
Glycerone-phosphate phospho-lyase | Glycerone-phosphate => Phosphate + H+ + 2-Oxopropanal | cytosol | 4.2.3.3 | - | -
Propane-1,2-diol:NAD+ oxidoreductase | NADH + H+ + L-Lactaldehyde => NAD + 1,2-Propanediol | cytosol | 1.1.1.77 | - | -
Propane-1,3-diol:NAD+ 1-oxidoreductase | NADH + H+ + Propanal => NAD + Optal | cytosol | 1.1.1.202 | - | -
Acetyl-CoA:formate C-acetyltransferase | CoA + 2-Oxobutyrate => Formate + Propionyl-CoA | cytosol | 2.3.1.54 | - | -
acetyl-CoA:phosphate acetyltransferase | Phosphate + H+ + Propionyl-CoA <=> CoA + Propionyl phosphate | cytosol | 2.3.1.8 | - | -
ATP:acetate phosphotransferase | ADP + Propionyl phosphate => ATP + H+ + Propionate | cytosol | 2.7.2.1, 2.7.2.15 | - | -
Acetyl-CoA:propanoate CoA-transferase | Propionate + Lactoyl-CoA <=> Propionyl-CoA + L-Lactate | cytosol | 2.8.3.1 | - | -
2-oxobutanoate:ferredoxin 2-oxidoreductase (CoA-propanoylating) | CoA + 2-Oxobutyrate + 2 Oxidizedferredoxin <=> CO2 + 2 H+ + Propionyl-CoA + 2 Reducedferredoxin | cytosol | 1.2.7.1, 1.2.7.2 | - | -